One subsystem of Generated by homology with MetaCyc database (JunGeng/Microbiota-D3), a genome-scale metabolic model of Coprococcus eutactus ATCC 27759: 8 reactions and 7 genes.

- 1-(5-phospho-beta-D-ribosyl)-ATP + H2O -> 1-(5-phospho-beta-D-ribosyl)-AMP + diphosphate + 2 H+ in the system. phosphoribosyl-ATP pyrophosphatase;phosphoribosyl-ATP pyrophosphohydrolase (EC 3.6.1.31), encoded by hisIE [WP_004851035.1]. Rhea 22829; KEGG R04035.
- 1-(5-phospho-beta-D-ribosyl)-AMP + H2O -> 1-(5-phospho-beta-D-ribosyl)-5-[(5-phosphoribosylamino)methylideneamino]imidazole-4-carboxamide in the system. phosphoribosyl-AMP cyclohydrolase (EC 3.5.4.19), encoded by hisIE [WP_004851035.1]. Rhea 20050; KEGG R04037.
- 1-(5-phospho-beta-D-ribosyl)-5-[(5-phosphoribosylamino)methylideneamino]imidazole-4-carboxamide -> phosphoribulosylformimino-AICAR-phosphate in the system. N1-((5'-phosphoribosyl)-formimino)-5-iminoimidazole-4-carboxyamide ribonucleotide isomerase;1-(5-phosphoribosyl)-5-[(5-phosphoribosylamino)methylideneamino]imidazole-4-carboxamide isomerase;phosphoribosyl-formimino-5-aminoimidazole-4-carboxamide ribonucleotide isomerase (EC 5.3.1.16), encoded by hisA [WP_004852456.1]. Rhea 15470; KEGG R04640.
- L-glutamine + phosphoribulosylformimino-AICAR-phosphate -> 5-amino-1-(5-phospho-D-ribosyl)imidazole-4-carboxamide + D-erythro-imidazole-glycerol-phosphate + L-glutamate + H+ in the system. imidazole-glycerol-phosphate synthase;imidazole glycerol phosphate synthase (EC 4.3.2.10), encoded by hisF [WP_004851206.1] or hisH [WP_004851207.1]. Rhea 24793; KEGG R04558.
- D-erythro-imidazole-glycerol-phosphate -> imidazole acetol-phosphate + H2O in the system. imidazoleglycerol-phosphate dehydratase;imidazoleglycerolphosphate dehydratase;imidazoleglycerol phosphate dehydratase (EC 4.2.1.19), encoded by hisB [WP_004851037.1]. Rhea 11041; KEGG R03457.
- 2-oxoglutarate + L-histidinol phosphate <-> L-glutamate + imidazole acetol-phosphate in the system. histidinol-phosphate aminotransferase;histidinol phosphate aminotransferase;L-histidinol-phosphate:2-oxoglutarate aminotransferase (EC 2.6.1.9), encoded by hisC [WP_022059436.1]. Rhea 23747; KEGG R03243.
- histidinol + NAD+ <-> histidinal + NADH + H+ in the system. histidinol dehydrogenase, encoded by hisD [WP_044997987.1]. PMID 8037463, 22303266. Rhea 33799; KEGG R03012.
- histidinal + NAD+ + H2O -> L-histidine + NADH + 2 H+ in the system. histidinol dehydrogenase;histidinal dehydrogenase, encoded by hisD [WP_044997987.1]. PMID 8037463, 22303266. Rhea 33804; KEGG R01163.

Genes: hisB, hisIE, hisD, hisC, hisF, hisH, hisA

Subsystem: L-histidine biosynthesis